Cardiolipin Biosynthesis CL(18:0/22:5(4Z,7Z,10Z,13Z,16Z)/20:2(11Z,14Z)/18:0) (SMP0651278)

Organism: Rattus norvegicus
Category: Metabolite Pathway / Metabolic
Propagated by homology from SMP0213398

Description:
Cardiolipin (CL) is an important component of the inner mitochondrial membrane where it constitutes about 20% of the total lipid composition. It is essential for the optimal function of numerous enzymes that are involved in mitochondrial energy metabolism (Wikipedia). Cardiolipin biosynthesis occurs mainly in the mitochondria, but there also exists an alternative synthesis route for CDP-diacylglycerol that takes place in the endoplasmic reticulum. This second route may supplement this pathway. All membrane-localized enzymes are coloured dark green in the image. First, dihydroxyacetone phosphate (or glycerone phosphate) from glycolysis is used by the cytosolic enzyme glycerol-3-phosphate dehydrogenase [NAD(+)] to synthesize sn-glycerol 3-phosphate. Second, the mitochondrial outer membrane enzyme glycerol-3-phosphate acyltransferase esterifies an acyl-group to the sn-1 position of sn-glycerol 3-phosphate to form 1-acyl-sn-glycerol 3-phosphate (lysophosphatidic acid or LPA). Third, the enzyme 1-acyl-sn-glycerol-3-phosphate acyltransferase converts LPA into phosphatidic acid (PA or 1,2-diacyl-sn-glycerol 3-phosphate) by esterifying an acyl-group to the sn-2 position of the glycerol backbone. PA is then transferred to the inner mitochondrial membrane to continue cardiolipin synthesis. Fourth, magnesium-dependent phosphatidate cytidylyltransferase catalyzes the conversion of PA into CDP-diacylglycerol. Fifth, CDP-diacylglycerol--glycerol-3-phosphate 3-phosphatidyltransferase synthesizes phosphatidylglycerophosphate (PGP). Sixth, phosphatidylglycerophosphatase and protein-tyrosine phosphatase dephosphorylates PGP to form phosphatidylglycerol (PG). Last, cardiolipin synthase catalyzes the synthesis of cardiolipin by transferring a phosphatidyl group from a second CDP-diacylglycerol to PG. It requires a divalent metal cation cofactor.

References:
PMID 15057822, PMID 22673903, PMID 15489334, PMID 15632090